25571 (SBRG/Pseudomonas_putida_GEMs): Pyrimidine metabolism
Organism: an organism or community that the file does not name
3 reactions and 3 genes.
The model file names no subsystems; reactions are grouped by the subsystem or pathway that their identifiers have in BiGG, VMH, KEGG or MetaCyc, so a group may be only a fragment of its pathway.

- CTP + H2O + H+ → Ammonium + UTP in the cytosol. dCTP deaminase (EC 3.5.4.13), encoded by PP_1100.
- 5,6-dihydrouracil + H2O → N-Carbamoyl-beta-alanine + H+ in the cytosol. Dihydropyrimidinase (EC 3.5.2.2), encoded by 12633_03637.
- DUMP + H+ + 5,10-Methylenetetrahydrofolate + NADPH → DTMP + NADP+ + 5,6,7,8-Tetrahydrofolate in the cytosol. Thymidylate synthase (FAD dependent) (EC 2.1.1.148), encoded by 12633_00300.

Genes: PP_1100, 12633_03637, 12633_00300